De Novo Triacylglycerol Biosynthesis TG(15:0/14:0/20:0) (SMP0151421)

Organism: Bos taurus
Category: Metabolite Pathway / Metabolic
Propagated by homology from SMP0016926

Summary:
A triglyceride (TG, triacylglycerol, TAG, or triacylglyceride) is an ester derived from glycerol and three fatty acids. Triglycerides are the main constituents of body fat in humans and other animals, as well as vegetable fat. They are also present in the blood to enable the bidirectional transference of adipose fat and blood glucose from the liver, and are a major component of human skin oils. (Wikipedia) De novo biosynthesis of triglycerides is also known as the phosphatidic acid pathway, and it is mainly associated with the liver and adipose tissue. All membrane-localized enzymes are coloured dark green in the image. First, dihydroxyacetone phosphate (or glycerone phosphate) from glycolysis is used by the cytosolic enzyme glycerol-3-phosphate dehydrogenase [NAD(+)] to synthesize sn-glycerol 3-phosphate. Second, the mitochondrial outer membrane enzyme glycerol-3-phosphate acyltransferase esterifies an acyl-group to the sn-1 position of sn-glycerol 3-phosphate to form 1-acyl-sn-glycerol 3-phosphate (lysophosphatidic acid or LPA). The next three steps are localized to the endoplasmic reticulum membrane. The enzyme 1-acyl-sn-glycerol-3-phosphate acyltransferase converts LPA into phosphatidic acid (1,2-diacyl-sn-glycerol 3-phosphate) by esterifying an acyl-group to the sn-2 position of the glycerol backbone. Next, magnesium-dependent phosphatidate phosphatase catalyzes the conversion of phosphatidic acid into diacylglycerol. Last, the enzyme diacylglycerol O-acyltransferase synthesizes triacylglycerol from diacylglycerol and a fatty acyl-CoA.

Reactions among these elements:
1. Dihydroxyacetone phosphate + NADH => Glycerol 3-phosphate + NAD; catalysed by Glycerol-3-phosphate dehydrogenase [NAD(+)], cytoplasmic (GPD1)
2. Pentadecanoyl-CoA + Glycerol 3-phosphate => Coenzyme A + LysoPA(15:0/0:0); catalysed by Glycerol-3-phosphate acyltransferase (GNPAT), glycerol-3-phosphate acyltransferase
3. LysoPA(15:0/0:0) + Tetradecanoyl-CoA  => Coenzyme A + PA(15:0/14:0); catalysed by 1-Acyl-sn-glycerol-3-phosphate acyltransferase
4. PA(15:0/14:0) + Water => DG(15:0/14:0/0:0) + Phosphate; catalysed by Phosphatidate phosphatase
5. DG(15:0/14:0/0:0) + Eicosanoyl-CoA => TG(15:0/14:0/20:0) + Coenzyme A; catalysed by Diacylglycerol O-acyltransferase

Proteins:
Glycerol-3-phosphate dehydrogenase [NAD(+)], cytoplasmic (GPD1, Q5EA88)

Metabolites:
Coenzyme A; DG(15:0/14:0/0:0); Dihydroxyacetone phosphate; Eicosanoyl-CoA; Glycerol 3-phosphate; Hydrogen Ion; LysoPA(15:0/0:0); NAD; NADH; PA(15:0/14:0); Pentadecanoyl-CoA; Phosphate; Tetradecanoyl-CoA ; TG(15:0/14:0/20:0); Water

References:
PMID 16305752, PMID 16276094, PMID 11860120, PMID 19393038, PMID 11827942, PMID 12077321